One subsystem of Path2Models BMID000000140621, a genome-scale metabolic model of Azorhizobium caulinodans (strain ATCC 43989 / DSM 5975 / ORS 571): 26 reactions and 45 genes.
The model assigns no subsystems; reactions are grouped by the KEGG pathway of their KEGG reaction, so a group may be only a fragment of its pathway. Arrows are two-way because the pipeline did not curate directions.

reaction | equation | compartment | EC | gene rule | PMID
oxalosuccinate carboxy-lyase (2-oxoglutarate-forming) | H(+) + oxalatosuccinate(3-) <=> CO(2) + 2-oxoglutarate | intracellular | 1.1.1.41, 1.1.1.42, 4.1.1.- | AZC_1865 or MetaCyc_GJF3_1889_MONOMER | -
R00621 | 2 H(+) + 2-oxoglutarate + Thiamine diphosphate <=> CO(2) + 3-Carboxy-1-hydroxypropyl-ThPP | intracellular | 1.2.4.2 | AZC_4013 or AZC_1746 or AZC_4009 or AZC_4011 | -
R03316 | [Dihydrolipoyllysine-residue succinyltransferase] S-succinyldihydrolipoyllysine + Thiamine diphosphate <=> 3-Carboxy-1-hydroxypropyl-ThPP + Enzyme N6-(lipoyl)lysine | intracellular | 1.2.4.2 | AZC_4013 or AZC_1746 or AZC_4009 or AZC_4011 | -
R03270 | H(+) + [Dihydrolipoyllysine-residue acetyltransferase] S-acetyldihydrolipoyllysine + Thiamine diphosphate <=> 2-Hydroxyethyl-ThPP + Enzyme N6-(lipoyl)lysine | intracellular | 1.2.4.1 | AZC_0327 or AZC_1741 or AZC_1743 or AZC_1908 or AZC_1909 or AZC_1744 or AZC_1746 or AZC_1907 or AZC_4009 | -
pyruvate:thiamin diphosphate acetaldehydetransferase (decarboxylating) | H(+) + H(+) + pyruvate + Thiamine diphosphate <=> CO(2) + 2-Hydroxyethyl-ThPP | intracellular | 1.2.4.1, 2.2.1.6, 4.1.1.1 | AZC_0327 or AZC_1741 or AZC_1743 or AZC_1908 or AZC_1909 or AZC_2375 or AZC_2376 or AZC_4176 or AZC_1744 or AZC_1746 or AZC_1907 or AZC_4009 or MetaCyc_GJF3_330_MONOMER or MetaCyc_GJF3_731_MONOMER or MetaCyc_GJF3_1370_MONOMER or MetaCyc_GJF3_1763_MONOMER or MetaCyc_GJF3_1765_MONOMER | -
ATP:oxaloacetate carboxy-lyase (transphosphorylating;phosphoenolpyruvate-forming) | CO(2) + ADP + phosphoenolpyruvate <=> ATP + oxaloacetate | intracellular | 4.1.1.49 | AZC_4063 or AZC_4669 or MetaCyc_GJF3_4110_MONOMER or MetaCyc_GJF3_4734_MONOMER | -
acetyl-CoA:oxaloacetate C-acetyltransferase (thioester-hydrolysing) | H2O + acetyl-CoA(4-) + oxaloacetate <=> H(+) + CoA + citrate | intracellular | 2.3.3.1, 2.3.3.3, 4.1.3.7 | AZC_1710 or AZC_1841 or AZC_1877 or AZC_3736 or MetaCyc_GJF3_1732_MONOMER | -
citrate hydro-lyase (cis-aconitate-forming) | H2O + cis-aconitate(3-) <=> citrate | intracellular | 4.2.1.3, 4.2.1.4 | AZC_4461 or MetaCyc_GJF3_4522_MONOMER | -
acetyl-CoA:oxaloacetate C-acetyltransferase [(pro-S)-carboxymethyl-forming, ADP-phosphorylating] | CoA + citrate + ATP <=> acetyl-CoA(4-) + oxaloacetate + ADP + phosphate | intracellular | 2.3.3.8, 4.1.3.6 | AZC_1710 or AZC_1841 or AZC_1877 or AZC_3736 | -
acetyl-CoA:enzyme N6-(dihydrolipoyl)lysine S-acetyltransferase | dihydrolipoylprotein + acetyl-CoA(4-) <=> CoA + [Dihydrolipoyllysine-residue acetyltransferase] S-acetyldihydrolipoyllysine | intracellular | 2.3.1.12 | AZC_1744 or AZC_1907 or AZC_0327 or AZC_1741 or AZC_1743 or AZC_1746 or AZC_1908 or AZC_1909 or AZC_4009 | -
pyruvate:ferredoxin 2-oxidoreductase (CoA-acetylating) | H(+) + CO(2) + reduced ferredoxin + acetyl-CoA(4-) <=> CoA + oxidized ferredoxin + pyruvate | intracellular | 1.2.7.-, 1.2.7.1 | AZC_0327 or AZC_1741 or AZC_1743 or AZC_1744 or AZC_1746 or AZC_1907 or AZC_1908 or AZC_1909 or AZC_4009 | -
2-oxoglutarate:ferredoxin oxidoreductase (decarboxylating) | 2 H(+) + CO(2) + 2 reduced ferredoxin + succinyl-CoA(5-) <=> CoA + 2 oxidized ferredoxin + 2-oxoglutarate | intracellular | 1.2.7.3 | AZC_1746 or AZC_4009 or AZC_4011 or AZC_4013 | -
Isocitrate:NAD+ oxidoreductase (decarboxylating) | NAD(+) + isocitrate(3-) <=> NADH(2-) + CO(2) + 2-oxoglutarate | intracellular | 1.1.1.286, 1.1.1.41 | AZC_1865 | -
GTP:oxaloacetate carboxy-lyase (adding GTP;phosphoenolpyruvate-forming) | H(+) + oxaloacetate + GTP <=> CO(2) + GDP(2-) + phosphoenolpyruvate | intracellular | 4.1.1.32 | AZC_4063 or AZC_4669 or MetaCyc_GJF3_4110_MONOMER or MetaCyc_GJF3_4734_MONOMER | -
ITP:oxaloacetate carboxy-lyase (adding ITP; phosphoenolpyruvate-forming) | H(+) + CO(2) + phosphoenolpyruvate + IDP <=> ITP(3-) + oxaloacetate | intracellular | 4.1.1.32, 4.1.1.49 | AZC_4063 or AZC_4669 | -
Succinate:CoA ligase (IDP-forming) | H(+) + phosphate + IDP + succinyl-CoA(5-) <=> CoA + succinate(2-) + ITP(3-) | intracellular | 6.2.1.4 | AZC_4014 or AZC_4015 | -
Succinate:CoA ligase (ADP-forming) | ADP + phosphate + succinyl-CoA(5-) <=> CoA + succinate(2-) + ATP | intracellular | 6.2.1.4, 6.2.1.5 | AZC_4014 or AZC_4015 | -
Succinate:CoA ligase (GDP-forming) | H(+) + CoA + succinate(2-) + GTP <=> GDP(2-) + phosphate + succinyl-CoA(5-) | intracellular | 6.2.1.4 | AZC_4014 or AZC_4015 | -
succinyl-CoA:enzyme N6-(dihydrolipoyl)lysine S-succinyltransferase | dihydrolipoylprotein + succinyl-CoA(5-) <=> CoA + [Dihydrolipoyllysine-residue succinyltransferase] S-succinyldihydrolipoyllysine | intracellular | 2.3.1.61 | AZC_4011 or AZC_1746 or AZC_4009 or AZC_4013 | -
Succinate:ubiquinone oxidoreductase | succinate(2-) + Ubiquinone <=> Ubiquinol + fumarate(2-) | intracellular | 1.3.5.1 | AZC_2105 or AZC_3743 or AZC_3744 or AZC_3745 or AZC_3746 | -
(S)-malate hydro-lyase (fumarate-forming) | H2O + fumarate(2-) <=> (S)-malate | intracellular | 4.2.1.2 | AZC_1901 or AZC_2566 or MetaCyc_GJF3_1926_MONOMER or MetaCyc_GJF3_2596_MONOMER | -
(S)-malate:NAD+ oxidoreductase | H(+) + NADH(2-) + oxaloacetate <=> NAD(+) + (S)-malate | intracellular | 1.1.1.299, 1.1.1.37, 1.1.1.38 | AZC_4016 or AZC_4186 | -
enzyme N6-(dihydrolipoyl)lysine:NAD+ oxidoreductase | H(+) + NADH(2-) + Enzyme N6-(lipoyl)lysine <=> dihydrolipoylprotein + NAD(+) | intracellular | 1.8.1.4 | AZC_1746 or AZC_4009 or AZC_4011 or AZC_4013 or AZC_0327 or AZC_1741 or AZC_1743 or AZC_1744 or AZC_1907 or AZC_1908 or AZC_1909 | -
Pyruvate:carbon-dioxide ligase (ADP-forming) | pyruvate + ATP + bicarbonate <=> H(+) + oxaloacetate + ADP + phosphate | intracellular | 6.4.1.1 | - | -
Isocitrate:NADP+ oxidoreductase | H(+) + oxalatosuccinate(3-) + NADPH <=> NADP(+) + isocitrate(3-) | intracellular | 1.1.1.42 | AZC_1865 | -
isocitrate hydro-lyase (cis-aconitate-forming) | H2O + cis-aconitate(3-) <=> isocitrate(3-) | intracellular | 4.2.1.3 | AZC_4461 | -

Genes: AZC_0327, AZC_1741, AZC_1743, AZC_1908, AZC_1909, AZC_2375, AZC_2376, AZC_4176, AZC_1744, AZC_1746, AZC_1907, AZC_4009, MetaCyc_GJF3_330_MONOMER, MetaCyc_GJF3_731_MONOMER, MetaCyc_GJF3_1370_MONOMER, MetaCyc_GJF3_1763_MONOMER, MetaCyc_GJF3_1765_MONOMER, AZC_4011, AZC_4013, AZC_4063, AZC_4669, MetaCyc_GJF3_4110_MONOMER, MetaCyc_GJF3_4734_MONOMER, AZC_4014, AZC_4015, AZC_1865, MetaCyc_GJF3_1889_MONOMER, AZC_1901, AZC_2566, MetaCyc_GJF3_1926_MONOMER, MetaCyc_GJF3_2596_MONOMER, AZC_4461, MetaCyc_GJF3_4522_MONOMER, AZC_1710, AZC_1841, AZC_1877, AZC_3736, MetaCyc_GJF3_1732_MONOMER, AZC_4016, AZC_4186, AZC_2105, AZC_3743, AZC_3744, AZC_3745, AZC_3746

Subsystem: Citrate cycle (TCA cycle)